A KEGG organism pathway
Organism: Chitinophaga sp. XS-30 (Prokaryotes > Bacteria > Bacteroidota > Chitinophaga)
Genes are placed on KEGG's reference pathway by orthology. The organism may not use every step.

## Genes
  FW415_00885: TolC family protein [K12340]
  FW415_01715: TolC family protein [K12340]
  FW415_03905: TolC family protein [K12340]
  FW415_05250: TolC family protein [K12340]
  FW415_05855: TolC family protein [K12340]
  FW415_07010: TolC family protein [K12340]
  FW415_13730: TolC family protein [K12340]
  FW415_17150: TolC family protein [K12340]
  FW415_17170: TolC family protein [K12340]
  FW415_18275: TolC family protein [K12340]
  FW415_12820: protein translocase subunit SecDF [K12257]
  secE (FW415_22145): preprotein translocase subunit SecE [K03073]
  secG (FW415_20530): preprotein translocase subunit SecG [K03075]
  secY (FW415_22560): preprotein translocase subunit SecY [K03076]
  yajC (FW415_12770): preprotein translocase subunit YajC [K03210]
  yidC (FW415_08815): membrane protein insertase YidC [K03217]
  secA (FW415_24785): preprotein translocase subunit SecA [K03070; EC 7.4.2.8]
  ftsY (FW415_18690): signal recognition particle-docking protein FtsY [K03110]
  FW415_01590: signal recognition particle protein [K03106; EC 3.6.5.4]
  FW415_01565: twin-arginine translocase TatA/TatE family subunit [K03116]
  tatC (FW415_02670): twin-arginine translocase subunit TatC [K03118]

This pathway is Bacterial secretion system - Chitinophaga sp. XS-30.
KEGG pathway chit03070
Class: Environmental Information Processing > Membrane transport
